Exchange/demand reaction in Listeria monocytogenes
Subsystem of Listeria_monocytogenes_4a_L99 (opencobra/cobratoolbox), a genome-scale metabolic model of Listeria monocytogenes. It holds 150 reactions and 110 genes.

- ATP + Water -> ADP + proton + hydrogenphosphate in the cytosol. Demand for ATP, Cytosolic, no gene assigned.
- -> DNA replication in the cytosol. DNA replication, encoded by 565047.3.peg.7 and 565047.3.peg.6 and 565047.3.peg.1532 and 565047.3.peg.1638 and 565047.3.peg.1558 and 565047.3.peg.1653 and 565047.3.peg.1885 and (565047.3.peg.39 or 565047.3.peg.2556) and 565047.3.peg.2033 and 565047.3.peg.183 and 565047.3.peg.2034 and 565047.3.peg.1358 and 565047.3.peg.1347 and 565047.3.peg.1 and 565047.3.peg.2804 and 565047.3.peg.1837 and 565047.3.peg.2 and 565047.3.peg.1906 and 565047.3.peg.2017 and 565047.3.peg.1836 and 565047.3.peg.1359.
- -> Protein biosynthesis in the cytosol. Protein biosynthesis, encoded by 565047.3.peg.246 and 565047.3.peg.2717 and 565047.3.peg.2716 and 565047.3.peg.2721 and 565047.3.peg.2731 and 565047.3.peg.40 and 565047.3.peg.258 and 565047.3.peg.2719 and 565047.3.peg.2729 and 565047.3.peg.2730 and 565047.3.peg.2582 and 565047.3.peg.1979 and 565047.3.peg.1637 and 565047.3.peg.2290 and 565047.3.peg.1216 and 565047.3.peg.1620 and 565047.3.peg.2756 and 565047.3.peg.2725 and 565047.3.peg.1740 and 565047.3.peg.1738 and 565047.3.peg.1546 and 565047.3.peg.2708 and 565047.3.peg.1215 and 565047.3.peg.1833 and 565047.3.peg.1681 and 565047.3.peg.236 and 565047.3.peg.2714 and 565047.3.peg.1905 and 565047.3.peg.1597 and 565047.3.peg.2698 and 565047.3.peg.2728 and 565047.3.peg.2964 and 565047.3.peg.2697 and 565047.3.peg.268 and 565047.3.peg.1898 and 565047.3.peg.1862 and 565047.3.peg.1861 and (565047.3.peg.2124 or 565047.3.peg.503) and 565047.3.peg.2846 and 565047.3.peg.2709 and 565047.3.peg.2732 and 565047.3.peg.1536 and 565047.3.peg.38 and 565047.3.peg.2724 and 565047.3.peg.2723 and 565047.3.peg.2096 and 565047.3.peg.2757 and 565047.3.peg.194 and 565047.3.peg.2727 and 565047.3.peg.2722 and 565047.3.peg.2718 and 565047.3.peg.1832 and 565047.3.peg.2715 and 565047.3.peg.1598 and 565047.3.peg.1582 and 565047.3.peg.255 and 565047.3.peg.1630 and 565047.3.peg.1834 and 565047.3.peg.267 and (565047.3.peg.2720 or 565047.3.peg.1964) and 565047.3.peg.1407 and 565047.3.peg.2733 and 565047.3.peg.2726 and 565047.3.peg.1557 and 565047.3.peg.1535 and 565047.3.peg.1680 and 565047.3.peg.47 and 565047.3.peg.269 and 565047.3.peg.2594 and 565047.3.peg.2734 and 565047.3.peg.1868 and 565047.3.peg.2710 and 565047.3.peg.1878 and 565047.3.peg.2706 and 565047.3.peg.1618.
- -> RNA transcription in the cytosol. RNA transcription, encoded by 565047.3.peg.1988 and 565047.3.peg.1531 and 565047.3.peg.2963 and 565047.3.peg.316 and 565047.3.peg.2707 and 565047.3.peg.1873 and 565047.3.peg.315 and 565047.3.peg.286 and 565047.3.peg.1886 and 565047.3.peg.285 and 565047.3.peg.1399.
Boundary reactions, cytosol, leaves the system: 5-Methylthio-D-ribose; glycolaldehyde; Hydroquinone; Biotin; cardiolipin (tetraoctadecanoyl, n-C18:0); cardiolipin (14-methyl-hexadecanoyl, anteiso-C17); cardiolipin (15-methyl-hexadecanoyl, iso-C17); 5-Deoxyadenosine.
Boundary reactions, cytosol, both ways: 4,5-dihydroxy-2,3-pentanedione; Produced biomass; Peptidoglycan polymer (n-1 subunits).
Boundary reactions, extracellular space, both ways: 1,2-Diacyl-sn-glycerol (dioctadecanoyl, n-C18:0); (S)-propane-1,2-diol; 4-Aminobutanoate; acetate; acetaldehyde; N-acetyl-D-glucosamine; (R)-Acetoin; Adenosylcobalamin; D-alanine; L-alanine; L-alanyl-L-aspartate; L-alanyl-L-glutamine; L-alanyl-L-glutamate; L-alanylglycine; L-alanyl-L-histidine; L-alanyl-L-leucine; L-alanyl-L-threonine; Allantoin; L-arabinose; Arbutin; L-argininium(1+); Arsenobetaine; L-asparagine; arsenite; arsenate; L-aspartate(1-); Biotin; butyrate; calcium(2+); Cob(I)alamin; Cob(II)alamin; Cadmium; cellobiose; L-cysteinylglycine; Choline; Choline sulfate; Chloride; carbon dioxide; Co2+; L-Carnitine; cytosine; crotonobetaine; Cu2+; L-cysteine; laurate; Dextrin; etha; ethanol; Fe2+; Fe3+; Folate; Formate; D-Fructose; galactitol; D-Glucosamine; gamma-butyrobetaine; glycolaldehyde; D-glucose; L-glutamine; L-glutamate(1-); Glycine; Glycyl-L-asparagine; Glycyl-L-aspartate; glycine betaine; Glycerol; Gly-Cys; Glycyl-L-glutamine; Glycyl-L-glutamate; Glycylleucine; Glycyl-L-methionine; Glycylphenylalanine; Glycylproline; Glycyl-L-tyrosine; proton; Water; Hexadecanoate (n-C16:0); Hg2+; L-histidine; Hypoxanthine; L-isoleucine; indole-3-acetate; Isobutyrate, 2-Methylpropanoate; Isocaproate; Isovalerate, 3-Methylbutanoate; potassium; (S)-lactate; Lactose; L-leucine; L-lysinium(1+); Maltose; Maltohexaose; maltotriose; D-Mannose; D-Methionine; L-methionine; L-methionyl-L-alanine; L-methionine-R-sulfoxide; L-Methionine Sulfoxide; magnesium; Mn2+; D-Mannitol; Sodium; Nicotinate; Ammonium; Nitrite; O2; octadecanoate (n-C18:0); Lead; L-phenylalanine; Protoheme; hydrogenphosphate; Diphosphate; L-proline; Putrescine; Ubiquinone-8; Riboflavin; L-Rhamnose; Salicin; D-glucitol; D-serine; L-serine; sulfate; Spermidine; Succinate; Sucrose; Thiamin; L-threonine; Trehalose; tetradecanoate (n-C14:0); L-tyrosine; uracil; Urea; L-valine; Xanthine; Zinc.

Genes: 565047.3.peg.7, 565047.3.peg.6, 565047.3.peg.1532, 565047.3.peg.1638, 565047.3.peg.1558, 565047.3.peg.1653, 565047.3.peg.1885, 565047.3.peg.39, 565047.3.peg.2556, 565047.3.peg.2033, 565047.3.peg.183, 565047.3.peg.2034, 565047.3.peg.1358, 565047.3.peg.1347, 565047.3.peg.1, 565047.3.peg.2804, 565047.3.peg.1837, 565047.3.peg.2, 565047.3.peg.1906, 565047.3.peg.2017, 565047.3.peg.1836, 565047.3.peg.1359, 565047.3.peg.246, 565047.3.peg.2717, 565047.3.peg.2716, 565047.3.peg.2721, 565047.3.peg.2731, 565047.3.peg.40, 565047.3.peg.258, 565047.3.peg.2719, 565047.3.peg.2729, 565047.3.peg.2730, 565047.3.peg.2582, 565047.3.peg.1979, 565047.3.peg.1637, 565047.3.peg.2290, 565047.3.peg.1216, 565047.3.peg.1620, 565047.3.peg.2756, 565047.3.peg.2725, 565047.3.peg.1740, 565047.3.peg.1738, 565047.3.peg.1546, 565047.3.peg.2708, 565047.3.peg.1215, 565047.3.peg.1833, 565047.3.peg.1681, 565047.3.peg.236, 565047.3.peg.2714, 565047.3.peg.1905, 565047.3.peg.1597, 565047.3.peg.2698, 565047.3.peg.2728, 565047.3.peg.2964, 565047.3.peg.2697, 565047.3.peg.268, 565047.3.peg.1898, 565047.3.peg.1862, 565047.3.peg.1861, 565047.3.peg.2124, 565047.3.peg.503, 565047.3.peg.2846, 565047.3.peg.2709, 565047.3.peg.2732, 565047.3.peg.1536, 565047.3.peg.38, 565047.3.peg.2724, 565047.3.peg.2723, 565047.3.peg.2096, 565047.3.peg.2757, 565047.3.peg.194, 565047.3.peg.2727, 565047.3.peg.2722, 565047.3.peg.2718, 565047.3.peg.1832, 565047.3.peg.2715, 565047.3.peg.1598, 565047.3.peg.1582, 565047.3.peg.255, 565047.3.peg.1630, 565047.3.peg.1834, 565047.3.peg.267, 565047.3.peg.2720, 565047.3.peg.1964, 565047.3.peg.1407, 565047.3.peg.2733, 565047.3.peg.2726, 565047.3.peg.1557, 565047.3.peg.1535, 565047.3.peg.1680, 565047.3.peg.47, 565047.3.peg.269, 565047.3.peg.2594, 565047.3.peg.2734, 565047.3.peg.1868, 565047.3.peg.2710, 565047.3.peg.1878, 565047.3.peg.2706, 565047.3.peg.1618, 565047.3.peg.1988, 565047.3.peg.1531, 565047.3.peg.2963, 565047.3.peg.316, 565047.3.peg.2707, 565047.3.peg.1873, 565047.3.peg.315, 565047.3.peg.286, 565047.3.peg.1886, 565047.3.peg.285, 565047.3.peg.1399